A KEGG organism pathway
Organism: Gemmata obscuriglobus (Prokaryotes > Bacteria > Planctomycetota > Gemmata) (part 1 of 2)
Genes are placed on KEGG's reference pathway by orthology. The organism may not use every step.

Reaction sequence 1:
Step 1: Pyruvate <=> (S)-2-Acetolactate. (S)-2-Acetolactate + CO2 <=> 2 Pyruvate (R00226, EC 2.2.1.6). Catalysed by acetolactate synthase I/II/III large subunit: ilvB (C1280_00995), C1280_28200; acetolactate synthase I/III small subunit: C1280_31560.
Step 2: (S)-2-Acetolactate <=> 3-Hydroxy-3-methyl-2-oxobutanoic acid (R05071, EC 1.1.1.86). Catalysed by ketol-acid reductoisomerase: ilvC (C1280_14345).
Step 3: 3-Hydroxy-3-methyl-2-oxobutanoic acid <=> (R)-2,3-Dihydroxy-3-methylbutanoate. (R)-2,3-Dihydroxy-3-methylbutanoate + NADP+ <=> 3-Hydroxy-3-methyl-2-oxobutanoic acid + NADPH + H+ (R04440, EC 1.1.1.86). Catalysed by ketol-acid reductoisomerase: ilvC.
* Alternative to steps 2-3: (S)-2-Acetolactate => (R)-2,3-Dihydroxy-3-methylbutanoate. (R)-2,3-Dihydroxy-3-methylbutanoate + NADP+ <=> (S)-2-Acetolactate + NADPH + H+ (R04439, EC 1.1.1.86). Catalysed by ketol-acid reductoisomerase: ilvC.
Step 4: (R)-2,3-Dihydroxy-3-methylbutanoate <=> 3-Methyl-2-oxobutanoic acid. (R)-2,3-Dihydroxy-3-methylbutanoate <=> 3-Methyl-2-oxobutanoic acid + H2O (R04441, EC 4.2.1.9). Catalysed by dihydroxy-acid dehydratase: ilvD (C1280_09085).
Step 5: 3-Methyl-2-oxobutanoic acid <=> L-Valine. L-Valine + 2-Oxoglutarate <=> 3-Methyl-2-oxobutanoic acid + L-Glutamate (R01214, EC 2.6.1.42). Catalysed by branched-chain amino acid aminotransferase: C1280_30515, C1280_32445, C1280_34565.
Step 6: New starting compound: 2-Oxobutanoate <=> (S)-2-Aceto-2-hydroxybutanoate. Pyruvate + 2-Oxobutanoate <=> (S)-2-Aceto-2-hydroxybutanoate + CO2 (R08648, EC 2.2.1.6). Catalysed by acetolactate synthase I/II/III large subunit: ilvB, C1280_28200; acetolactate synthase I/III small subunit: C1280_31560.
Step 7: (S)-2-Aceto-2-hydroxybutanoate <=> (R)-3-Hydroxy-3-methyl-2-oxopentanoate (R05069, EC 1.1.1.86). Catalysed by ketol-acid reductoisomerase: ilvC.
Step 8: (R)-3-Hydroxy-3-methyl-2-oxopentanoate <=> (R)-2,3-Dihydroxy-3-methylpentanoate. (R)-2,3-Dihydroxy-3-methylpentanoate + NADP+ <=> (R)-3-Hydroxy-3-methyl-2-oxopentanoate + NADPH + H+ (R05068, EC 1.1.1.86). Catalysed by ketol-acid reductoisomerase: ilvC.
Step 9: (R)-2,3-Dihydroxy-3-methylpentanoate <=> (S)-3-Methyl-2-oxopentanoic acid. (R)-2,3-Dihydroxy-3-methylpentanoate <=> (S)-3-Methyl-2-oxopentanoic acid + H2O (R05070, EC 4.2.1.9). Catalysed by dihydroxy-acid dehydratase: ilvD.
Step 10: (S)-3-Methyl-2-oxopentanoic acid <=> L-Isoleucine. L-Isoleucine + 2-Oxoglutarate <=> (S)-3-Methyl-2-oxopentanoic acid + L-Glutamate (R02199, EC 2.6.1.42). Catalysed by branched-chain amino acid aminotransferase: C1280_30515, C1280_32445, C1280_34565.

Reaction sequence 2:
Step 1: L-Glutamate <=> L-Glutamyl-tRNA(Glu). tRNA(Glu) + L-Glutamate + ATP <=> L-Glutamyl-tRNA(Glu) + Diphosphate + AMP (R05578, EC 6.1.1.17). Catalysed by glutamyl-tRNA synthetase: C1280_06755.
Step 2: L-Glutamyl-tRNA(Glu) <=> (S)-4-Amino-5-oxopentanoate. L-Glutamyl-tRNA(Glu) + NADPH + H+ <=> (S)-4-Amino-5-oxopentanoate + tRNA(Glu) + NADP+ (R04109, EC 1.2.1.70). Catalysed by glutamyl-tRNA reductase: C1280_23820.
Step 3: (S)-4-Amino-5-oxopentanoate <=> 5-Aminolevulinate. 5-Aminolevulinate <=> (S)-4-Amino-5-oxopentanoate (R02272, EC 5.4.3.8). Catalysed by glutamate-1-semialdehyde 2,1-aminomutase: hemL (C1280_07620), C1280_19530.
Step 4: 5-Aminolevulinate <=> Porphobilinogen. 2 5-Aminolevulinate <=> Porphobilinogen + 2 H2O (R00036, EC 4.2.1.24). Catalysed by porphobilinogen synthase: C1280_13840.
Step 5: Porphobilinogen <=> Hydroxymethylbilane. 4 Porphobilinogen + H2O <=> Hydroxymethylbilane + 4 Ammonia (R00084, EC 2.5.1.61). Catalysed by hydroxymethylbilane synthase: C1280_07025.
Step 6: Hydroxymethylbilane <=> Uroporphyrinogen III. Hydroxymethylbilane <=> Uroporphyrinogen III + H2O (R03165, EC 4.2.1.75). Catalysed by uroporphyrinogen III methyltransferase / synthase: cobA (C1280_14235).
Step 7: Uroporphyrinogen III <=> Coproporphyrinogen III. Uroporphyrinogen III <=> Coproporphyrinogen III + 4 CO2 (R03197, EC 4.1.1.37). Catalysed by uroporphyrinogen decarboxylase: C1280_06470.
Step 8: Coproporphyrinogen III <=> Protoporphyrinogen IX. Coproporphyrinogen III + Oxygen <=> Protoporphyrinogen IX + 2 CO2 + 2 H2O (R03220, EC 1.3.3.3). Catalysed by coproporphyrinogen III oxidase: C1280_30855.
Step 9: Protoporphyrinogen IX <=> Protoporphyrin. Protoporphyrinogen IX + 3 Oxygen <=> Protoporphyrin + 3 Hydrogen peroxide (R03222, EC 1.3.3.4). Catalysed by protoporphyrinogen/coproporphyrinogen III oxidase: hemG (C1280_02850).
Step 10: Protoporphyrin <=> Heme. Protoporphyrin + Fe2+ <=> Heme + 2 H+ (R00310, EC 4.98.1.1). Catalysed by protoporphyrin/coproporphyrin ferrochelatase: C1280_04320.

Reaction sequence 3:
Step 1: L-Aspartate <=> 4-Phospho-L-aspartate. ATP + L-Aspartate <=> ADP + 4-Phospho-L-aspartate (R00480, EC 2.7.2.4). Catalysed by aspartate kinase: C1280_12920.
Step 2: 4-Phospho-L-aspartate <=> L-Aspartate 4-semialdehyde. L-Aspartate 4-semialdehyde + Orthophosphate + NADP+ <=> 4-Phospho-L-aspartate + NADPH + H+ (R02291, EC 1.2.1.11). Catalysed by aspartate-semialdehyde dehydrogenase: C1280_00910.
Step 3: L-Aspartate 4-semialdehyde <=> (2S,4S)-4-Hydroxy-2,3,4,5-tetrahydrodipicolinate. L-Aspartate 4-semialdehyde + Pyruvate <=> (2S,4S)-4-Hydroxy-2,3,4,5-tetrahydrodipicolinate + H2O (R10147, EC 4.3.3.7). Catalysed by 4-hydroxy-tetrahydrodipicolinate synthase: C1280_15590.
Step 4: (2S,4S)-4-Hydroxy-2,3,4,5-tetrahydrodipicolinate <=> 2,3,4,5-Tetrahydrodipicolinate. 2,3,4,5-Tetrahydrodipicolinate + NAD+ + H2O <=> (2S,4S)-4-Hydroxy-2,3,4,5-tetrahydrodipicolinate + NADH + H+ (R04198, EC 1.17.1.8). Catalysed by 4-hydroxy-tetrahydrodipicolinate reductase: C1280_11000. Alternatively: 2,3,4,5-Tetrahydrodipicolinate + NADP+ + H2O <=> (2S,4S)-4-Hydroxy-2,3,4,5-tetrahydrodipicolinate + NADPH + H+ (R04199, EC 1.17.1.8). Catalysed by 4-hydroxy-tetrahydrodipicolinate reductase: C1280_11000.
Step 5: 2,3,4,5-Tetrahydrodipicolinate <=> LL-2,6-Diaminoheptanedioate. LL-2,6-Diaminoheptanedioate + 2-Oxoglutarate <=> 2,3,4,5-Tetrahydrodipicolinate + L-Glutamate + H2O (R07613, EC 2.6.1.83). Catalysed by LL-diaminopimelate aminotransferase: C1280_30475.
Step 6: LL-2,6-Diaminoheptanedioate <=> meso-2,6-Diaminoheptanedioate (R02735, EC 5.1.1.7). Catalysed by diaminopimelate epimerase: C1280_23680.
Step 7: meso-2,6-Diaminoheptanedioate <=> L-Lysine. meso-2,6-Diaminoheptanedioate <=> L-Lysine + CO2 (R00451, EC 4.1.1.20). Catalysed by diaminopimelate decarboxylase: lysA (C1280_11055).

Reaction sequence 4:
Step 1: L-Glutamyl-tRNA(Glu) <=> (S)-4-Amino-5-oxopentanoate. Reaction R04109 (C1280_23820), as in step 2 of reaction sequence 2.
Step 2: (S)-4-Amino-5-oxopentanoate <=> 5-Aminolevulinate. Reaction R02272 (hemL, C1280_19530), as in step 3 of reaction sequence 2.
Step 3: 5-Aminolevulinate <=> Porphobilinogen. Reaction R00036 (C1280_13840), as in step 4 of reaction sequence 2.
Step 4: Porphobilinogen <=> Hydroxymethylbilane. Reaction R00084 (C1280_07025), as in step 5 of reaction sequence 2.
Step 5: Hydroxymethylbilane <=> Uroporphyrinogen III. Reaction R03165 (cobA), as in step 6 of reaction sequence 2.
Step 6: Uroporphyrinogen III <=> Precorrin 2. 2 S-Adenosyl-L-methionine + Uroporphyrinogen III <=> 2 S-Adenosyl-L-homocysteine + Precorrin 2 (R03194, EC 2.1.1.107). Catalysed by uroporphyrin-III C-methyltransferase: cobA (C1280_15700); uroporphyrinogen III methyltransferase / synthase: cobA.
Step 7: Precorrin 2 <=> Sirohydrochlorin. Precorrin 2 + NAD+ <=> Sirohydrochlorin + NADH + H+ (R03947, EC 1.3.1.76). Catalysed by precorrin-2 dehydrogenase: C1280_32155.
Step 8: Sirohydrochlorin <=> Siroheme. Siroheme + 2 H+ <=> Fe2+ + Sirohydrochlorin (R02864, EC 4.99.1.4). Catalysed by sirohydrochlorin ferrochelatase: C1280_25445.

Reaction sequence 5:
Step 1: Phosphoenolpyruvate + D-Erythrose 4-phosphate <=> 2-Dehydro-3-deoxy-D-arabino-heptonate 7-phosphate. Phosphoenolpyruvate + D-Erythrose 4-phosphate + H2O <=> 2-Dehydro-3-deoxy-D-arabino-heptonate 7-phosphate + Orthophosphate (R01826, EC 2.5.1.54). Catalysed by 3-deoxy-7-phosphoheptulonate synthase: C1280_15930; 3-deoxy-7-phosphoheptulonate synthase: aroF (C1280_04140), aroF (C1280_29145).
Step 2: 2-Dehydro-3-deoxy-D-arabino-heptonate 7-phosphate <=> 3-Dehydroquinate. 2-Dehydro-3-deoxy-D-arabino-heptonate 7-phosphate <=> 3-Dehydroquinate + Orthophosphate (R03083, EC 4.2.3.4). Catalysed by 3-dehydroquinate synthase: aroB (C1280_24510).
Step 3: 3-Dehydroquinate <=> 3-Dehydroshikimate. 3-Dehydroquinate <=> 3-Dehydroshikimate + H2O (R03084, EC 4.2.1.10). Catalysed by 3-dehydroquinate dehydratase / shikimate dehydrogenase: aroE (C1280_20055).
Step 4: 3-Dehydroshikimate <=> Shikimate. Shikimate + NADP+ <=> 3-Dehydroshikimate + NADPH + H+ (R02413, EC 1.1.1.25). Catalysed by 3-dehydroquinate dehydratase / shikimate dehydrogenase: aroE.
Step 5: Shikimate <=> Shikimate 3-phosphate. ATP + Shikimate <=> ADP + Shikimate 3-phosphate (R02412, EC 2.7.1.71). Catalysed by shikimate kinase: C1280_20050.
Step 6: Shikimate 3-phosphate <=> 5-O-(1-Carboxyvinyl)-3-phosphoshikimate. Phosphoenolpyruvate + Shikimate 3-phosphate <=> Orthophosphate + 5-O-(1-Carboxyvinyl)-3-phosphoshikimate (R03460, EC 2.5.1.19). Catalysed by 3-phosphoshikimate 1-carboxyvinyltransferase: aroA (C1280_00920).
Step 7: 5-O-(1-Carboxyvinyl)-3-phosphoshikimate <=> Chorismate. 5-O-(1-Carboxyvinyl)-3-phosphoshikimate <=> Chorismate + Orthophosphate (R01714, EC 4.2.3.5). Catalysed by chorismate synthase: C1280_20965.

Reaction sequence 6 (genes listed for only part of it):
Step 1: Geranylgeranyl diphosphate <=> Prephytoene diphosphate. 2 Geranylgeranyl diphosphate <=> Diphosphate + Prephytoene diphosphate (R02065, EC 2.5.1.32). Catalysed by 15-cis-phytoene synthase: C1280_25150.
Step 2: Prephytoene diphosphate <=> 15-cis-Phytoene. Prephytoene diphosphate <=> Diphosphate + 15-cis-Phytoene (R04218, EC 2.5.1.32). Catalysed by 15-cis-phytoene synthase: C1280_25150.
Step 3: 15-cis-Phytoene <=> 15,9'-dicis-Phytofluene. Reaction R09653. No gene is listed for this step.
Step 4: 15,9'-dicis-Phytofluene <=> 9,15,9'-tricis-zeta-Carotene. Reaction R09654. No gene is listed for this step.
Step 5: 9,15,9'-tricis-zeta-Carotene <=> 9,9'-dicis-zeta-Carotene. Reaction R09655. No gene is listed for this step.
Step 6: 9,9'-dicis-zeta-Carotene <=> 7,9,9'-tricis-Neurosporene. Reaction R09656. No gene is listed for this step.
Step 7: 7,9,9'-tricis-Neurosporene <=> 7,9,7',9'-tetracis-Lycopene. Reaction R09658. No gene is listed for this step.
Step 8: 7,9,7',9'-tetracis-Lycopene <=> Lycopene. Reaction R07512. No gene is listed for this step.
Step 9: From the product of step 2: 15-cis-Phytoene <=> all-trans-Phytofluene. 15-cis-Phytoene + Acceptor <=> all-trans-Phytofluene + Reduced acceptor (R09692, EC 1.3.99.28, 1.3.99.29, 1.3.99.31). Catalysed by phytoene desaturase: C1280_20090.
Step 10: all-trans-Phytofluene <=> all-trans-zeta-Carotene. all-trans-Phytofluene + Acceptor <=> all-trans-zeta-Carotene + Reduced acceptor (R04787, EC 1.3.99.28, 1.3.99.29, 1.3.99.31). Catalysed by phytoene desaturase: C1280_20090.
Step 11: all-trans-zeta-Carotene <=> all-trans-Neurosporene. all-trans-zeta-Carotene + Reduced acceptor + Oxygen <=> all-trans-Neurosporene + 2 H2O + Acceptor (R04798, EC 1.3.99.26, 1.3.99.28, 1.3.99.31). Catalysed by phytoene desaturase: C1280_20090.
Step 12: all-trans-Neurosporene <=> Lycopene. all-trans-Neurosporene + Reduced acceptor + Oxygen <=> Lycopene + Acceptor + 2 H2O (R04800, EC 1.3.99.26, 1.3.99.31). Catalysed by phytoene desaturase: C1280_20090.

Reaction sequence 7:
Step 1: D-Glucose 1-phosphate <=> ADP-glucose. ATP + D-Glucose 1-phosphate <=> Diphosphate + ADP-glucose (R00948, EC 2.7.7.27). Catalysed by glucose-1-phosphate adenylyltransferase: C1280_04930, glgC (C1280_31480).
Step 2: ADP-glucose <=> Amylose. ADP-glucose + Amylose <=> ADP + Amylose (R02421, EC 2.4.1.21). Catalysed by starch synthase: C1280_15820.
Step 3: Amylose <=> Starch (R02110, EC 2.4.1.18). Catalysed by 1,4-alpha-glucan branching enzyme: C1280_05995, C1280_18265.
Step 4: Starch <=> Maltodextrin. Starch + n H2O <=> (n+1) Maltodextrin (R11261, EC 3.2.1.68). Catalysed by isoamylase: glgX (C1280_06785), glgX (C1280_12765).
Step 5: Maltodextrin <=> 1-alpha-D-[(1->4)-alpha-D-Glucosyl](n-1)-alpha-D-glucopyranoside (R01824, EC 5.4.99.15). Catalysed by (1->4)-alpha-D-glucan 1-alpha-D-glucosylmutase: treY (C1280_19025).
Step 6: 1-alpha-D-[(1->4)-alpha-D-Glucosyl](n-1)-alpha-D-glucopyranoside <=> alpha,alpha-Trehalose. 1-alpha-D-[(1->4)-alpha-D-Glucosyl](n-1)-alpha-D-glucopyranoside + H2O <=> alpha,alpha-Trehalose + Maltodextrin (R11256, EC 3.2.1.141). Catalysed by maltooligosyltrehalose trehalohydrolase: treZ (C1280_19030), treZ (C1280_34475).

Reaction sequence 8:
Step 1: Ammonia <=> L-Glutamine. ATP + L-Glutamate + Ammonia <=> ADP + Orthophosphate + L-Glutamine (R00253, EC 6.3.1.2). Catalysed by glutamine synthetase: glnA (C1280_29050), C1280_30290.
Step 2: L-Glutamine <=> Carbamoyl phosphate. 2 ATP + L-Glutamine + HCO3- + H2O <=> 2 ADP + Orthophosphate + L-Glutamate + Carbamoyl phosphate (R00575, EC 6.3.5.5). Catalysed by carbamoyl-phosphate synthase large subunit: carB (C1280_17605); carbamoyl-phosphate synthase small subunit: C1280_32385.
Step 3: Carbamoyl phosphate <=> L-Citrulline. Carbamoyl phosphate + L-Ornithine <=> Orthophosphate + L-Citrulline (R01398, EC 2.1.3.3). Catalysed by ornithine carbamoyltransferase: argF (C1280_13905).
Step 4: L-Citrulline <=> N-(L-Arginino)succinate. ATP + L-Citrulline + L-Aspartate <=> AMP + Diphosphate + N-(L-Arginino)succinate (R01954, EC 6.3.4.5). Catalysed by argininosuccinate synthase: argG (C1280_03665).
Step 5: N-(L-Arginino)succinate <=> L-Arginine. N-(L-Arginino)succinate <=> Fumarate + L-Arginine (R01086, EC 4.3.2.1). Catalysed by argininosuccinate lyase: argH (C1280_11030).
Step 6: L-Arginine <=> CO2 + Ammonia. L-Arginine + 2 H2O <=> L-Ornithine + CO2 + 2 Ammonia (R13308, EC 3.5.3.27). Catalysed by arginine dihydrolase: C1280_03550.

Reaction sequence 9:
Step 1: D-Glucose 1-phosphate <=> dTDP-glucose. dTTP + D-Glucose 1-phosphate <=> Diphosphate + dTDP-glucose (R02328, EC 2.7.7.24). Catalysed by glucose-1-phosphate thymidylyltransferase: C1280_35590.
Step 2: dTDP-glucose <=> dTDP-4-oxo-6-deoxy-D-glucose. dTDP-glucose <=> dTDP-4-oxo-6-deoxy-D-glucose + H2O (R06513, EC 4.2.1.46). Catalysed by dTDP-glucose 4,6-dehydratase: C1280_32100, rfbB (C1280_35585).
Step 3: dTDP-4-oxo-6-deoxy-D-glucose <=> dTDP-4-dehydro-beta-L-rhamnose (R06514, EC 5.1.3.13). Catalysed by dTDP-4-dehydrorhamnose 3,5-epimerase: rfbC (C1280_04510), C1280_20830.
Step 4: dTDP-4-dehydro-beta-L-rhamnose <=> dTDP-L-rhamnose. dTDP-L-rhamnose + NADP+ <=> dTDP-4-dehydro-beta-L-rhamnose + NADPH + H+ (R02777, EC 1.1.1.133). Catalysed by dTDP-4-dehydrorhamnose reductase: rfbD (C1280_03375), C1280_20320.

Reaction sequence 10:
Step 1: L-Serine <=> O-Acetyl-L-serine. L-Serine + Acetyl-CoA <=> O-Acetyl-L-serine + CoA (R00586, EC 2.3.1.30). Catalysed by serine O-acetyltransferase: C1280_00605.
Step 2: O-Acetyl-L-serine + Hydrogen sulfide <=> L-Cysteine. O-Acetyl-L-serine + Hydrogen sulfide <=> L-Cysteine + Acetate (R00897, EC 2.5.1.47). Catalysed by cysteine synthase: C1280_29790, cysK (C1280_33150).

Reaction sequence 11 (genes listed for only part of it):
Step 1: 5-Phospho-alpha-D-ribose 1-diphosphate <=> 1-(5-Phospho-D-ribosyl)-ATP. 1-(5-Phospho-D-ribosyl)-ATP + Diphosphate <=> ATP + 5-Phospho-alpha-D-ribose 1-diphosphate (R01071, EC 2.4.2.17). Catalysed by ATP phosphoribosyltransferase: C1280_22525.
Step 2: 1-(5-Phospho-D-ribosyl)-ATP <=> Phosphoribosyl-AMP. Reaction R04035. No gene is listed for this step.
Step 3: Phosphoribosyl-AMP <=> 5-(5-Phospho-D-ribosylaminoformimino)-1-(5-phosphoribosyl)-imidazole-4-carboxamide. Phosphoribosyl-AMP + H2O <=> 5-(5-Phospho-D-ribosylaminoformimino)-1-(5-phosphoribosyl)-imidazole-4-carboxamide (R04037, EC 3.5.4.19). Catalysed by phosphoribosyl-AMP cyclohydrolase: C1280_32725.
Step 4: 5-(5-Phospho-D-ribosylaminoformimino)-1-(5-phosphoribosyl)-imidazole-4-carboxamide <=> N-(5'-Phospho-D-1'-ribulosylformimino)-5-amino-1-(5''-phospho-D-ribosyl)-4-imidazolecarboxamide (R04640, EC 5.3.1.16). Catalysed by phosphoribosylformimino-5-aminoimidazole carboxamide ribotide isomerase: C1280_05375, hisA (C1280_13605).
Step 5: N-(5'-Phospho-D-1'-ribulosylformimino)-5-amino-1-(5''-phospho-D-ribosyl)-4-imidazolecarboxamide <=> D-erythro-1-(Imidazol-4-yl)glycerol 3-phosphate. N-(5'-Phospho-D-1'-ribulosylformimino)-5-amino-1-(5''-phospho-D-ribosyl)-4-imidazolecarboxamide + L-Glutamine <=> D-erythro-1-(Imidazol-4-yl)glycerol 3-phosphate + 1-(5'-Phosphoribosyl)-5-amino-4-imidazolecarboxamide + L-Glutamate (R04558, EC 4.3.2.10). Catalysed by imidazole glycerol-phosphate synthase subunit HisF: C1280_09295; imidazole glycerol-phosphate synthase subunit HisH: C1280_09585.
Step 6: D-erythro-1-(Imidazol-4-yl)glycerol 3-phosphate <=> 3-(Imidazol-4-yl)-2-oxopropyl phosphate. D-erythro-1-(Imidazol-4-yl)glycerol 3-phosphate <=> 3-(Imidazol-4-yl)-2-oxopropyl phosphate + H2O (R03457, EC 4.2.1.19). Catalysed by imidazoleglycerol-phosphate dehydratase: C1280_19210.
Step 7: 3-(Imidazol-4-yl)-2-oxopropyl phosphate <=> L-Histidinol phosphate. L-Histidinol phosphate + 2-Oxoglutarate <=> 3-(Imidazol-4-yl)-2-oxopropyl phosphate + L-Glutamate (R03243, EC 2.6.1.9). Catalysed by histidinol-phosphate aminotransferase: hisC (C1280_19215).
Step 8: L-Histidinol phosphate <=> L-Histidinol. L-Histidinol phosphate + H2O <=> L-Histidinol + Orthophosphate (R03013, EC 3.1.3.15). Catalysed by histidinol-phosphatase: hisN (C1280_04450).
Step 9: L-Histidinol <=> L-Histidinal. L-Histidinol + NAD+ <=> L-Histidinal + NADH + H+ (R03012, EC 1.1.1.23). Catalysed by histidinol dehydrogenase: hisD (C1280_19220).
Step 10: L-Histidinal <=> L-Histidine. L-Histidinal + H2O + NAD+ <=> L-Histidine + NADH + H+ (R01163, EC 1.1.1.23). Catalysed by histidinol dehydrogenase: hisD.

Reaction sequence 12 (genes listed for only part of it):
Step 1: GTP <=> 2,5-Diamino-6-(5-phospho-D-ribosylamino)pyrimidin-4(3H)-one. GTP + 4 H2O <=> Formate + 2,5-Diamino-6-(5-phospho-D-ribosylamino)pyrimidin-4(3H)-one + 2 Orthophosphate (R00425, EC 3.5.4.25). Catalysed by 3,4-dihydroxy 2-butanone 4-phosphate synthase / GTP cyclohydrolase II: C1280_01325.
Step 2: 2,5-Diamino-6-(5-phospho-D-ribosylamino)pyrimidin-4(3H)-one <=> 5-Amino-6-(5'-phosphoribosylamino)uracil. 2,5-Diamino-6-(5-phospho-D-ribosylamino)pyrimidin-4(3H)-one + H2O <=> 5-Amino-6-(5'-phosphoribosylamino)uracil + Ammonia (R03459, EC 3.5.4.26). Catalysed by diaminohydroxyphosphoribosylaminopyrimidine deaminase / 5-amino-6-(5-phosphoribosylamino)uracil reductase: ribD (C1280_01530).
Step 3: 5-Amino-6-(5'-phosphoribosylamino)uracil <=> 5-Amino-6-(5'-phospho-D-ribitylamino)uracil. 5-Amino-6-(5'-phospho-D-ribitylamino)uracil + NADP+ <=> 5-Amino-6-(5'-phosphoribosylamino)uracil + NADPH + H+ (R03458, EC 1.1.1.193). Catalysed by diaminohydroxyphosphoribosylaminopyrimidine deaminase / 5-amino-6-(5-phosphoribosylamino)uracil reductase: ribD.
Step 4: 5-Amino-6-(5'-phospho-D-ribitylamino)uracil <=> 5-Amino-6-(1-D-ribitylamino)uracil. Reaction R07280. No gene is listed for this step.
Step 5: New starting compound: D-Ribulose 5-phosphate <=> L-3,4-Dihydroxybutan-2-one 4-phosphate. D-Ribulose 5-phosphate <=> L-3,4-Dihydroxybutan-2-one 4-phosphate + Formate (R07281, EC 4.1.99.12). Catalysed by 3,4-dihydroxy 2-butanone 4-phosphate synthase / GTP cyclohydrolase II: C1280_01325.
Step 6: 5-Amino-6-(1-D-ribitylamino)uracil + L-3,4-Dihydroxybutan-2-one 4-phosphate <=> 6,7-Dimethyl-8-(D-ribityl)lumazine. 5-Amino-6-(1-D-ribitylamino)uracil + L-3,4-Dihydroxybutan-2-one 4-phosphate <=> 6,7-Dimethyl-8-(D-ribityl)lumazine + 2 H2O + Orthophosphate (R04457, EC 2.5.1.78). Catalysed by 6,7-dimethyl-8-ribityllumazine synthase: C1280_09210.
Step 7: 6,7-Dimethyl-8-(D-ribityl)lumazine <=> Riboflavin. 2 6,7-Dimethyl-8-(D-ribityl)lumazine <=> Riboflavin + 5-Amino-6-(1-D-ribitylamino)uracil (R00066, EC 2.5.1.9). Catalysed by riboflavin synthase: C1280_22310.
Step 8: Riboflavin <=> FMN. ATP + Riboflavin <=> ADP + FMN (R00549, EC 2.7.1.26). Catalysed by riboflavin kinase / FMN adenylyltransferase: C1280_33975.
Step 9: FMN <=> FAD. ATP + FMN <=> Diphosphate + FAD (R00161, EC 2.7.7.2). Catalysed by riboflavin kinase / FMN adenylyltransferase: C1280_33975.

Reaction sequence 13 (genes listed for only part of it):
Step 1: D-Glyceraldehyde 3-phosphate + Pyruvate <=> 1-Deoxy-D-xylulose 5-phosphate. Pyruvate + D-Glyceraldehyde 3-phosphate <=> 1-Deoxy-D-xylulose 5-phosphate + CO2 (R05636, EC 2.2.1.7). Catalysed by 1-deoxy-D-xylulose-5-phosphate synthase: dxs (C1280_36035).
Step 2: 1-Deoxy-D-xylulose 5-phosphate <=> 2-C-Methyl-D-erythritol 4-phosphate. 2-C-Methyl-D-erythritol 4-phosphate + NADP+ <=> 1-Deoxy-D-xylulose 5-phosphate + NADPH + H+ (R05688, EC 1.1.1.267). Catalysed by 1-deoxy-D-xylulose-5-phosphate reductoisomerase: C1280_30060.
Step 3: 2-C-Methyl-D-erythritol 4-phosphate <=> 4-(Cytidine 5'-diphospho)-2-C-methyl-D-erythritol. 2-C-Methyl-D-erythritol 4-phosphate + CTP <=> 4-(Cytidine 5'-diphospho)-2-C-methyl-D-erythritol + Diphosphate (R05633, EC 2.7.7.60). Catalysed by 2-C-methyl-D-erythritol 4-phosphate cytidylyltransferase: ispD (C1280_17550).
Step 4: 4-(Cytidine 5'-diphospho)-2-C-methyl-D-erythritol <=> 2-Phospho-4-(cytidine 5'-diphospho)-2-C-methyl-D-erythritol. 4-(Cytidine 5'-diphospho)-2-C-methyl-D-erythritol + ATP <=> 2-Phospho-4-(cytidine 5'-diphospho)-2-C-methyl-D-erythritol + ADP (R05634, EC 2.7.1.148). Catalysed by 4-diphosphocytidyl-2-C-methyl-D-erythritol kinase: ispE (C1280_25610).
Step 5: 2-Phospho-4-(cytidine 5'-diphospho)-2-C-methyl-D-erythritol <=> 2-C-Methyl-D-erythritol 2,4-cyclodiphosphate. 2-Phospho-4-(cytidine 5'-diphospho)-2-C-methyl-D-erythritol <=> 2-C-Methyl-D-erythritol 2,4-cyclodiphosphate + CMP (R05637, EC 4.6.1.12). Catalysed by 2-C-methyl-D-erythritol 2,4-cyclodiphosphate synthase: ispF (C1280_32935).
Step 6: 2-C-Methyl-D-erythritol 2,4-cyclodiphosphate <=> 1-Hydroxy-2-methyl-2-butenyl 4-diphosphate. 2-C-Methyl-D-erythritol 2,4-cyclodiphosphate + 2 Reduced ferredoxin <=> 1-Hydroxy-2-methyl-2-butenyl 4-diphosphate + H2O + 2 Oxidized ferredoxin (R08689, EC 1.17.7.1). Catalysed by (E)-4-hydroxy-3-methylbut-2-enyl-diphosphate synthase: C1280_21445. Alternatively: 1-Hydroxy-2-methyl-2-butenyl 4-diphosphate + H2O + Oxidized flavodoxin <=> 2-C-Methyl-D-erythritol 2,4-cyclodiphosphate + Reduced flavodoxin (R10859, EC 1.17.7.3). Catalysed by (E)-4-hydroxy-3-methylbut-2-enyl-diphosphate synthase: C1280_21445.
Step 7: 1-Hydroxy-2-methyl-2-butenyl 4-diphosphate <=> Isopentenyl diphosphate. 1-Hydroxy-2-methyl-2-butenyl 4-diphosphate + 2 Reduced ferredoxin + 2 H+ <=> Isopentenyl diphosphate + 2 Oxidized ferredoxin + H2O (R05884, EC 1.17.7.4). Catalysed by 4-hydroxy-3-methylbut-2-en-1-yl diphosphate reductase: C1280_12350.
Step 8: Isopentenyl diphosphate <=> Dimethylallyl diphosphate. Reaction R01123. No gene is listed for this step.

Reaction sequence 14:
Step 1: Chorismate <=> Anthranilate. Chorismate + Ammonia <=> Anthranilate + Pyruvate + H2O (R00985, EC 4.1.3.27). Catalysed by anthranilate synthase component I: trpE (C1280_25990). Alternatively: Chorismate + L-Glutamine <=> Anthranilate + Pyruvate + L-Glutamate (R00986, EC 4.1.3.27). Catalysed by anthranilate synthase component I: trpE.
Step 2: Anthranilate <=> N-(5-Phospho-D-ribosyl)anthranilate. N-(5-Phospho-D-ribosyl)anthranilate + Diphosphate <=> Anthranilate + 5-Phospho-alpha-D-ribose 1-diphosphate (R01073, EC 2.4.2.18). Catalysed by anthranilate phosphoribosyltransferase: trpD (C1280_35635).
Step 3: N-(5-Phospho-D-ribosyl)anthranilate <=> 1-(2-Carboxyphenylamino)-1-deoxy-D-ribulose 5-phosphate (R03509, EC 5.3.1.24). Catalysed by phosphoribosylanthranilate isomerase: C1280_04440.
Step 4: 1-(2-Carboxyphenylamino)-1-deoxy-D-ribulose 5-phosphate <=> Indoleglycerol phosphate. 1-(2-Carboxyphenylamino)-1-deoxy-D-ribulose 5-phosphate <=> Indoleglycerol phosphate + CO2 + H2O (R03508, EC 4.1.1.48). Catalysed by indole-3-glycerol phosphate synthase: C1280_23690.
Step 5: Indoleglycerol phosphate <=> L-Tryptophan. L-Serine + Indoleglycerol phosphate <=> L-Tryptophan + D-Glyceraldehyde 3-phosphate + H2O (R02722, EC 4.2.1.20). Catalysed by tryptophan synthase alpha chain: C1280_36930; tryptophan synthase beta chain: trpB (C1280_00650).

Reaction sequence 15 (genes listed for only part of it):
Step 1: L-Aspartate <=> 4-Phospho-L-aspartate. Reaction R00480 (C1280_12920), as in step 1 of reaction sequence 3.
Step 2: 4-Phospho-L-aspartate <=> L-Aspartate 4-semialdehyde. Reaction R02291 (C1280_00910), as in step 2 of reaction sequence 3.
Step 3: L-Aspartate 4-semialdehyde <=> L-Homoserine. L-Homoserine + NAD+ <=> L-Aspartate 4-semialdehyde + NADH + H+ (R01773, EC 1.1.1.3). Catalysed by homoserine dehydrogenase: C1280_35555. Alternatively: L-Homoserine + NADP+ <=> L-Aspartate 4-semialdehyde + NADPH + H+ (R01775, EC 1.1.1.3). Catalysed by homoserine dehydrogenase: C1280_35555.
Step 4: L-Homoserine <=> O-Phospho-L-homoserine. Reaction R01771. No gene is listed for this step.
Step 5: O-Phospho-L-homoserine <=> L-Threonine. O-Phospho-L-homoserine + H2O <=> L-Threonine + Orthophosphate (R01466, EC 4.2.3.1). Catalysed by threonine synthase: C1280_04225, C1280_06045, thrC (C1280_10990).

Reaction sequence 16 (genes listed for only part of it):
Step 1: Acetyl-CoA + Oxaloacetate <=> Citrate. Citrate + CoA <=> Acetyl-CoA + H2O + Oxaloacetate (R00351, EC 2.3.3.1, 2.3.3.5). Catalysed by citrate synthase: C1280_00045; 2-methylcitrate synthase: C1280_00045, C1280_15255.
Step 2: Citrate <=> cis-Aconitate. Citrate <=> cis-Aconitate + H2O (R01325, EC 4.2.1.3). Catalysed by aconitate hydratase: acnA (C1280_21965).
Step 3: cis-Aconitate <=> Isocitrate. Isocitrate <=> cis-Aconitate + H2O (R01900, EC 4.2.1.3). Catalysed by aconitate hydratase: acnA.
Step 4: Isocitrate <=> Glyoxylate. Reaction R00479. No gene is listed for this step.
Step 5: Acetyl-CoA + Glyoxylate => (S)-Malate. Reaction R00472 or R00473 then R10612. No gene is listed for this step.
Step 6: (S)-Malate <=> Oxaloacetate. (S)-Malate + NAD+ <=> Oxaloacetate + NADH + H+ (R00342, EC 1.1.1.37). Catalysed by malate dehydrogenase: C1280_12670.

Reaction sequence 17 (genes listed for only part of it):
Step 1: L-Valine <=> 3-Methyl-2-oxobutanoic acid. Reaction R01214 (C1280_30515, C1280_32445, C1280_34565), as in step 5 of reaction sequence 1.
Step 2: 3-Methyl-2-oxobutanoic acid <=> 2-Dehydropantoate. 5,10-Methylenetetrahydrofolate + 3-Methyl-2-oxobutanoic acid + H2O <=> Tetrahydrofolate + 2-Dehydropantoate (R01226, EC 2.1.2.11). Catalysed by 3-methyl-2-oxobutanoate hydroxymethyltransferase: panB (C1280_33815).
Step 3: 2-Dehydropantoate <=> (R)-Pantoate. Reaction R02472. No gene is listed for this step.
Step 4: New starting compound: L-Aspartate <=> beta-Alanine. L-Aspartate <=> beta-Alanine + CO2 (R00489, EC 4.1.1.11). Catalysed by aspartate 1-decarboxylase: C1280_36965.
Step 5: (R)-Pantoate + beta-Alanine <=> Pantothenate. ATP + (R)-Pantoate + beta-Alanine <=> AMP + Diphosphate + Pantothenate (R02473, EC 6.3.2.1). Catalysed by pantoate--beta-alanine ligase: C1280_15235.

Reaction sequence 18:
Step 1: Dimethylallyl diphosphate + Isopentenyl diphosphate <=> Geranyl diphosphate. Dimethylallyl diphosphate + Isopentenyl diphosphate <=> Diphosphate + Geranyl diphosphate (R01658, EC 2.5.1.1). Catalysed by geranylgeranyl diphosphate synthase, type II: C1280_36040.
Step 2: Geranyl diphosphate + Isopentenyl diphosphate <=> trans,trans-Farnesyl diphosphate. Geranyl diphosphate + Isopentenyl diphosphate <=> Diphosphate + trans,trans-Farnesyl diphosphate (R02003, EC 2.5.1.10). Catalysed by geranylgeranyl diphosphate synthase, type II: C1280_36040.
Step 3: trans,trans-Farnesyl diphosphate + Isopentenyl diphosphate <=> Geranylgeranyl diphosphate. trans,trans-Farnesyl diphosphate + Isopentenyl diphosphate <=> Diphosphate + Geranylgeranyl diphosphate (R02061, EC 2.5.1.29). Catalysed by geranylgeranyl diphosphate synthase, type II: C1280_36040.

Reaction sequence 19 (genes listed for only part of it):
Step 1: 3-Methyl-2-oxobutanoic acid + Acetyl-CoA <=> alpha-Isopropylmalate. alpha-Isopropylmalate + CoA <=> Acetyl-CoA + 3-Methyl-2-oxobutanoic acid + H2O (R01213, EC 2.3.3.13). Catalysed by 2-isopropylmalate synthase: C1280_13515, C1280_22905.
Step 2: alpha-Isopropylmalate <=> (2R,3S)-3-Isopropylmalate. alpha-Isopropylmalate <=> 2-Isopropylmaleate + H2O (R03968, EC 4.2.1.33). Catalysed by 3-isopropylmalate/(R)-2-methylmalate dehydratase large subunit: C1280_31170; 3-isopropylmalate/(R)-2-methylmalate dehydratase small subunit: C1280_02350. Then: (2R,3S)-3-Isopropylmalate <=> 2-Isopropylmaleate + H2O (R04001, EC 4.2.1.33). Catalysed by 3-isopropylmalate/(R)-2-methylmalate dehydratase large subunit: C1280_31170; 3-isopropylmalate/(R)-2-methylmalate dehydratase small subunit: C1280_02350.
Step 3: (2R,3S)-3-Isopropylmalate => 4-Methyl-2-oxopentanoate. Reaction R04426 then R01652. No gene is listed for this step.

Further reactions:
* Delta7-Avenasterol <=> 5-Dehydroavenasterol. Delta7-Avenasterol + 2 Ferrocytochrome b5 + Oxygen + 2 H+ <=> 5-Dehydroavenasterol + 2 Ferricytochrome b5 + 2 H2O (R07486, EC 1.14.19.20). Catalysed by Delta7-sterol 5-desaturase: C1280_08430.
* Episterol <=> 5-Dehydroepisterol. Episterol + 2 Ferrocytochrome b5 + Oxygen + 2 H+ <=> 5-Dehydroepisterol + 2 Ferricytochrome b5 + 2 H2O (R07491, EC 1.14.19.20). Catalysed by Delta7-sterol 5-desaturase: C1280_08430.
* Squalene <=> (S)-2,3-Epoxysqualene. Squalene + Oxygen + [Reduced NADPH---hemoprotein reductase] <=> (S)-2,3-Epoxysqualene + [Oxidized NADPH---hemoprotein reductase] + H2O (R02874, EC 1.14.14.17). Catalysed by squalene monooxygenase: C1280_23610.
* Acetyl-CoA <=> Acetoacetyl-CoA. 2 Acetyl-CoA <=> CoA + Acetoacetyl-CoA (R00238, EC 2.3.1.9). Catalysed by acetyl-CoA C-acetyltransferase: C1280_04310.
* trans-Anhydromevalonate 5-phosphate <=> Isopentenyl phosphate. trans-Anhydromevalonate 5-phosphate <=> Isopentenyl phosphate + CO2 (R12895, EC 4.1.1.126). Catalysed by flavin prenyltransferase: C1280_17395.
* 2-Phosphoglycolate <=> Glycolate. 2-Phosphoglycolate + H2O <=> Glycolate + Orthophosphate (R01334, EC 3.1.3.18). Catalysed by phosphoglycolate phosphatase: C1280_01385, C1280_29575, C1280_36010.
* Glycolate + Oxygen <=> Glyoxylate + Hydrogen peroxide (R00475, EC 1.1.3.15). Catalysed by glycolate dehydrogenase FAD-linked subunit: C1280_19540; glycolate dehydrogenase FAD-binding subunit: C1280_23085; glycolate dehydrogenase iron-sulfur subunit: C1280_23090.
* Hydrogen peroxide <=> Oxygen. 2 Hydrogen peroxide <=> Oxygen + 2 H2O (R00009, EC 1.11.1.6). Catalysed by catalase: C1280_04965, C1280_34665.
* Glyoxylate + L-Glutamate <=> 2-Oxoglutarate + Glycine. Glycine + 2-Oxoglutarate <=> Glyoxylate + L-Glutamate (R00372, EC 2.6.1.44, 2.6.1.-). Catalysed by alanine-glyoxylate transaminase / serine-glyoxylate transaminase / serine-pyruvate transaminase: C1280_14580; 2-aminoadipate transaminase: C1280_04940.
* Glycine <=> L-Serine. 5,10-Methylenetetrahydrofolate + Glycine + H2O <=> Tetrahydrofolate + L-Serine (R00945, EC 2.1.2.1). Catalysed by glycine hydroxymethyltransferase: glyA (C1280_16255).
* L-Serine + Glyoxylate <=> Hydroxypyruvate + Glycine (R00588, EC 2.6.1.45). Catalysed by alanine-glyoxylate transaminase / serine-glyoxylate transaminase / serine-pyruvate transaminase: C1280_14580.
* Hydroxypyruvate <=> D-Glycerate. D-Glycerate + NAD+ <=> Hydroxypyruvate + NADH + H+ (R01388, EC 1.1.1.26). Catalysed by glyoxylate reductase: C1280_30115.
* Glycine <=> Ammonia. Glycine + Tetrahydrofolate + NAD+ <=> 5,10-Methylenetetrahydrofolate + Ammonia + CO2 + NADH + H+ (R01221, EC 1.4.1.27). Catalysed by glycine cleavage system P protein (glycine dehydrogenase) subunit 1: C1280_04095; glycine cleavage system P protein (glycine dehydrogenase) subunit 2: C1280_04075; dihydrolipoyl dehydrogenase: lpdA (C1280_32540), lpdA (C1280_37035); glycine cleavage system T protein (aminomethyltransferase): gcvT (C1280_04105); glycine cleavage system H protein: gcvH (C1280_04100), C1280_15475.
* Demethylmenaquinol <=> Menaquinol. Demethylmenaquinol + S-Adenosyl-L-methionine <=> Menaquinol + S-Adenosyl-L-homocysteine (R09736, EC 2.1.1.163). Catalysed by demethylmenaquinone methyltransferase / 2-methoxy-6-polyprenyl-1,4-benzoquinol methylase: C1280_06465.
* 4-Hydroxybenzoate + all-trans-Polyprenyl diphosphate <=> 4-Hydroxy-3-polyprenylbenzoate. all-trans-Polyprenyl diphosphate + 4-Hydroxybenzoate <=> 4-Hydroxy-3-polyprenylbenzoate + Diphosphate (R05000, EC 2.5.1.39). Catalysed by 4-hydroxybenzoate polyprenyltransferase: C1280_30125.
* 4-Hydroxy-3-polyprenylbenzoate <=> 2-Polyprenylphenol. 2-Polyprenylphenol + CO2 <=> 4-Hydroxy-3-polyprenylbenzoate (R04985, EC 4.1.1.98). Catalysed by 4-hydroxy-3-polyprenylbenzoate decarboxylase: C1280_10470; flavin prenyltransferase: C1280_17395.
* 2-Methoxy-6-all-trans-polyprenyl-1,4-benzoquinol <=> 5-Methoxy-2-methyl-3-(all-trans-polyprenyl)benzene-1,4-diol. S-Adenosyl-L-methionine + 2-Methoxy-6-all-trans-polyprenyl-1,4-benzoquinol <=> S-Adenosyl-L-homocysteine + 5-Methoxy-2-methyl-3-(all-trans-polyprenyl)benzene-1,4-diol (R09737, EC 2.1.1.201). Catalysed by demethylmenaquinone methyltransferase / 2-methoxy-6-polyprenyl-1,4-benzoquinol methylase: C1280_06465.
* D-Fructose 6-phosphate <=> D-Mannose 6-phosphate. D-Mannose 6-phosphate <=> D-Fructose 6-phosphate (R00772, EC 5.3.1.8). Catalysed by mannose-6-phosphate isomerase: C1280_30735.
* D-Mannose 6-phosphate <=> D-Mannose 1-phosphate (R01818, EC 5.4.2.8). Catalysed by phosphomannomutase: glmM (C1280_12580).
* D-Mannose 1-phosphate <=> GDP-mannose. GTP + D-Mannose 1-phosphate <=> Diphosphate + GDP-mannose (R00885, EC 2.7.7.13). Catalysed by mannose-1-phosphate guanylyltransferase: C1280_16115.
* Isopenicillin N <=> Penicillin N (R04147, EC 5.1.1.17). Catalysed by isopenicillin-N epimerase: C1280_18815.
* Anthraniloyl-CoA <=> 2-Methylquinolin-4-ol. Anthraniloyl-CoA + 2 Malonyl-CoA <=> 2-Methylquinolin-4-ol + 3 CO2 + 3 CoA (R12049, EC 2.3.1.-). Catalysed by acyl carrier protein: C1280_04635, acpP (C1280_27880), C1280_34840.
* Indoleglycerol phosphate <=> Indole. Indoleglycerol phosphate <=> Indole + D-Glyceraldehyde 3-phosphate (R02340, EC 4.2.1.20). Catalysed by tryptophan synthase alpha chain: C1280_36930; tryptophan synthase beta chain: trpB.
* L-Methionine <=> S-Adenosyl-L-methionine. Orthophosphate + Diphosphate + S-Adenosyl-L-methionine <=> ATP + L-Methionine + H2O (R00177, EC 2.5.1.6). Catalysed by S-adenosylmethionine synthetase: C1280_05250.
* L-Tryptophan <=> Tryptamine. L-Tryptophan <=> Tryptamine + CO2 (R00685, EC 4.1.1.105, 4.1.1.28). Catalysed by aromatic-L-amino-acid/L-tryptophan decarboxylase: C1280_09850.
* Chorismate <=> Prephenate (R01715, EC 5.4.99.5). Catalysed by chorismate mutase / prephenate dehydratase: C1280_04135.
* Prephenate <=> Phenylpyruvate. Prephenate <=> Phenylpyruvate + H2O + CO2 (R01373, EC 4.2.1.51). Catalysed by chorismate mutase / prephenate dehydratase: C1280_04135.
* Phenylpyruvate <=> L-Phenylalanine. L-Phenylalanine + 2-Oxoglutarate <=> Phenylpyruvate + L-Glutamate (R00694, EC 2.6.1.1, 2.6.1.9). Catalysed by aspartate aminotransferase: C1280_00935, C1280_09175, C1280_32765; histidinol-phosphate aminotransferase: hisC.
* L-Arogenate <=> L-Phenylalanine. L-Arogenate <=> L-Phenylalanine + H2O + CO2 (R00691, EC 4.2.1.51). Catalysed by chorismate mutase / prephenate dehydratase: C1280_04135.
* L-Glutamate + L-Cysteine => gamma-L-Glutamyl-L-cysteine. ATP + L-Glutamate + L-Cysteine <=> ADP + Orthophosphate + gamma-L-Glutamyl-L-cysteine (R00894, EC 6.3.2.2). Catalysed by glutamate---cysteine ligase: C1280_06380.
* L-Histidine => Hercynine. L-Histidine + 3 S-Adenosyl-L-methionine + H+ <=> Hercynine + 3 S-Adenosyl-L-homocysteine (R01169, EC 2.1.1.44). Catalysed by L-histidine Nalpha-methyltransferase: egtD (C1280_31430).
* trans,trans-Farnesyl diphosphate <=> di-trans,poly-cis-Undecaprenyl diphosphate. trans,trans-Farnesyl diphosphate + 8 Isopentenyl diphosphate <=> di-trans,poly-cis-Undecaprenyl diphosphate + 8 Diphosphate (R06447, EC 2.5.1.31). Catalysed by undecaprenyl diphosphate synthase: uppS (C1280_19930).

Name of this pathway: Biosynthesis of secondary metabolites - Gemmata obscuriglobus
KEGG pathway gog01110
Class: Pathway map
